One subsystem of Path2Models BMID000000141423, a genome-scale metabolic model of Vibrio cholerae IEC224: 17 reactions and 21 genes.
The model assigns no subsystems; reactions are grouped by the KEGG pathway of their KEGG reaction, so a group may be only a fragment of its pathway. Arrows are two-way because the pipeline did not curate directions.

1. D-fructose-1,6-bisphosphate D-glyceraldehyde-3-phosphate-lyase (glycerone-phosphate-forming), EC 4.1.2.13
   D-fructofuranose 1,6-bisphosphate(4-) <-> D-glyceraldehyde 3-phosphate + glycerone phosphate  (intracellular)
   Genes: O3Y_02230

2. D-glyceraldehyde-3-phosphate aldose-ketose-isomerase, EC 5.3.1.1
   glycerone phosphate <-> D-glyceraldehyde 3-phosphate  (intracellular)
   Genes: O3Y_12770

3. D-Fructose 1-phosphate D-glyceraldehyde-3-phosphate-lyase, EC 4.1.2.13
   D-glyceraldehyde + glycerone phosphate <-> D-fructofuranose 1-phosphate(2-)  (intracellular)
   Genes: O3Y_02230

4. Protein-N(pai)-phosphohistidine:sugar N(pai)-phosphotransferase, EC 2.7.1.69
   2 H(+) + Protein histidine + D-fructofuranose 1-phosphate(2-) <-> beta-D-fructofuranose + Protein N(pi)-phospho-L-histidine  (intracellular)
   Genes: O3Y_08825 or O3Y_08840 or O3Y_08855 or O3Y_15958 or O3Y_15968

5. Protein-N(pai)-phosphohistidine:sugar N(pai)-phosphotransferase, EC 2.7.1.69
   2 H(+) + Protein histidine + D-sorbitol-6-phosphate <-> D-mannitol + Protein N(pi)-phospho-L-histidine  (intracellular)
   Genes: O3Y_18378

6. ATP:D-fructose 6-phosphotransferase, EC 2.7.1.1, 2.7.1.4
   H(+) + ADP + beta-D-fructofuranose 6-phosphate(2-) <-> beta-D-fructofuranose + ATP  (intracellular)
   Genes: O3Y_01260 or O3Y_16618

7. ATP:D-fructose 1-phosphotransferase, EC 2.7.1.3
   H(+) + ADP + D-fructofuranose 1-phosphate(2-) <-> beta-D-fructofuranose + ATP  (intracellular)
   Genes: O3Y_08825 or O3Y_08840 or O3Y_08855 or O3Y_15958 or O3Y_15968

8. ATP:D-fructose-1-phosphate 6-phosphotransferase, EC 2.7.1.56
   H(+) + D-fructofuranose 1,6-bisphosphate(4-) + ADP <-> ATP + D-fructofuranose 1-phosphate(2-)  (intracellular)
   Genes: O3Y_15963

9. ATP:D-fructose-6-phosphate 1-phosphotransferase, EC 2.7.1.11
   H(+) + D-fructofuranose 1,6-bisphosphate(4-) + ADP <-> ATP + beta-D-fructofuranose 6-phosphate(2-)  (intracellular)
   Genes: O3Y_12860 or O3Y_12175 or O3Y_12855

10. D-Fructose-1,6-bisphosphate 1-phosphohydrolase, EC 3.1.3.11
   H2O + D-fructofuranose 1,6-bisphosphate(4-) <-> beta-D-fructofuranose 6-phosphate(2-) + phosphate  (intracellular)
   Genes: O3Y_12175 or O3Y_12855 or O3Y_12860

11. D-Mannitol-1-phosphate:NAD+ 5-oxidoreductase, EC 1.1.1.140, 1.1.1.17
   H(+) + NADH(2-) + beta-D-fructofuranose 6-phosphate(2-) <-> NAD(+) + D-sorbitol-6-phosphate  (intracellular)
   Genes: O3Y_18383

12. D-mannose-6-phosphate aldose-ketose-isomerase, EC 5.3.1.8
   beta-D-fructofuranose 6-phosphate(2-) <-> D-mannopyranose 6-phosphate(2-)  (intracellular)
   Genes: O3Y_01110 or O3Y_01255 or O3Y_08860

13. D-mannose 6-phosphate 1,6-phosphomutase, EC 5.4.2.8
   alpha-D-mannose 1-phosphate(2-) <-> D-mannopyranose 6-phosphate(2-)  (intracellular)
   Genes: O3Y_01115 or O3Y_18363

14. diphosphate:D-fructose-6-phosphate 1-phosphotransferase, EC 2.7.1.90
   H(+) + D-fructofuranose 1,6-bisphosphate(4-) + phosphate <-> diphosphate(3-) + beta-D-fructofuranose 6-phosphate(2-)  (intracellular)
   Genes: O3Y_12175 or O3Y_12855 or O3Y_12860

15. GTP:alpha-D-mannose-1-phosphate guanylyltransferase, EC 2.7.7.13
   H(+) + GTP + alpha-D-mannose 1-phosphate(2-) <-> diphosphate(3-) + GDP-alpha-D-mannose  (intracellular)
   Genes: O3Y_01110

16. GDP-mannose 4,6-hydro-lyase (GDP-4-dehydro-6-deoxy-D-mannose-forming), EC 4.2.1.47
   H2O + GDP-4-dehydro-6-deoxy-alpha-D-mannose(2-) <-> GDP-alpha-D-mannose  (intracellular)
   Genes: O3Y_01120

17. GDP:D-mannose-1-phosphate guanylyltransferase, EC 2.7.7.22
   H(+) + GDP-alpha-D-mannose + phosphate <-> H(+) + GDP(2-) + alpha-D-mannose 1-phosphate(2-)  (intracellular)
   Genes: O3Y_01110

Subsystem: Fructose and mannose metabolism